One subsystem of Gut microbiome atlas model msp_0134, a genome-scale metabolic model of Megamonas funiformis == rupellensis (metagenomic species pangenome msp_0134): 3 reactions.
The model file names no subsystems; reactions are grouped by the subsystem or pathway that their identifiers have in BiGG, VMH, KEGG or MetaCyc, so a group may be only a fragment of its pathway.

1. rxn07679, EC 4.2.1.17, 4.2.1.74
   H2O + trans-2-Enoyl-OPC8-CoA -> 3-Hydroxy-OPC8-CoA  (cytosol)

2. rxn07683, EC 4.2.1.17, 4.2.1.74
   H2O + trans-2-Enoyl-OPC6-CoA -> 3-Hydroxy-OPC6-CoA  (cytosol)

3. rxn07687, EC 4.2.1.17, 4.2.1.74
   H2O + trans-2-Enoyl-OPC4-CoA -> 3-Hydroxy-OPC4-CoA  (cytosol)

Subsystem: alpha-Linolenic acid metabolism